AGORA2 Fusobacterium nucleatum subsp nucleatum ATCC 23726: CoA synthesis
Organism: Fusobacterium nucleatum subsp nucleatum ATCC 23726
9 reactions and 9 genes.

1. 2 dehydropantoate formaldehyde lyase 3 methyl 2 oxobutanoate forming (2DHPL)
   2-Dehydropantoate <=> 3-methyl-2-oxobutanoate + formaldehyde  (cytosol)
   Genes: C4N14_RS07280
   MetaNetX MNXR7147

2. acyl-carrier protein synthase (ACPS1), EC 2.7.8.7
   apoprotein + CoA => acyl carrier protein + H+ + adenosine 3,5-bismonophosphate(4-)  (cytosol)
   Genes: C4N14_RS10160 or (C4N14_RS08255 or WP_005903450.1)
   MetaNetX MNXR81542

3. Pantothenate Kinase (PNTK), EC 2.7.1.33
   ATP + (R)-Pantothenate => D-4-Phosphopantothenate + ADP + H+  (cytosol)
   Genes: 525283.3.1402_9.peg
   Rhea 16376; KEGG R03018; MetaNetX MNXR103050

4. Phosphopantothenate-Cysteine Ligase (PPNCL3), EC 6.3.2.-, 6.3.2.5
   D-4-Phosphopantothenate + ATP + L-cysteine => N-((R)-4-Phosphopantothenoyl)-L-cysteine + AMP + H+ + Diphosphate  (cytosol)
   Genes: C4N14_RS08685
   Rhea 25159; KEGG R04230; MetaNetX MNXR103120

5. Phosphopantothenoylcysteine Decarboxylase (PPCDC), EC 4.1.1.36
   N-((R)-4-Phosphopantothenoyl)-L-cysteine + H+ => CO2 + Pantetheine 4-phosphate  (cytosol)
   Genes: 525283.3.613.peg
   Rhea 16796; KEGG R03269; MetaNetX MNXR103098

6. Phosphopantetheine Adenylyltransferase (Ec 2.7.7.3) (PTPAT)
   ATP + H+ + Pantetheine 4-phosphate => Dephospho-CoA + Diphosphate  (cytosol)
   Genes: 525283.3.802_15.peg
   MetaNetX MNXR4514

7. Dephospho Coenzyme A Kinase (DPCOAK), EC 2.7.1.24
   ATP + Dephospho-CoA => ADP + CoA + H+  (cytosol)
   Genes: 525283.3.1782_12.peg
   Rhea 18248; KEGG R00130; MetaNetX MNXR97762

8. ATP:Pantothenate 4-Phosphotransferase (r0578), EC 2.7.1.33
   ATP + pantetheine <=> ADP + H+ + Pantetheine 4-phosphate  (cytosol)
   Genes: 525283.3.1402_9.peg
   MetaNetX MNXR5843

9. (R)-4-Phosphopantothenate:L-Cysteine Ligase Ec:6.3.2.5 (r0671)
   D-4-Phosphopantothenate + CTP + L-cysteine => N-((R)-4-Phosphopantothenoyl)-L-cysteine + CMP + H+ + Diphosphate  (cytosol)
   Genes: 525283.3.613.peg
   MetaNetX MNXR4400

Genes: C4N14_RS07280, C4N14_RS10160, C4N14_RS08255, WP_005903450.1, 525283.3.1782_12.peg, 525283.3.1402_9.peg, 525283.3.613.peg, C4N14_RS08685, 525283.3.802_15.peg